# Glycine, serine and threonine metabolism - Streptococcus pneumoniae OXC141 (serotype 3)
KEGG pathway snx00260
Organism: Streptococcus pneumoniae OXC141 (serotype 3) (Prokaryotes > Bacteria > Bacilli > Streptococcus)
Genes are placed on KEGG's reference pathway by orthology. The organism may not use every step.
Class: Metabolism > Amino acid metabolism

[Threonine biosynthesis, aspartate => homoserine => threonine (module M00018, complete in this genome)]
(1) L-Aspartate => 4-Phospho-L-aspartate. ATP + L-Aspartate <=> ADP + 4-Phospho-L-aspartate (R00480, EC 2.7.2.4). Catalysed by aspartate kinase: SPNOXC04010.
(2) 4-Phospho-L-aspartate => L-Aspartate 4-semialdehyde. L-Aspartate 4-semialdehyde + Orthophosphate + NADP+ <=> 4-Phospho-L-aspartate + NADPH + H+ (R02291, EC 1.2.1.11). Catalysed by aspartate-semialdehyde dehydrogenase: asd (SPNOXC09130).
(3) L-Aspartate 4-semialdehyde <=> L-Homoserine. L-Homoserine + NAD+ <=> L-Aspartate 4-semialdehyde + NADH + H+ (R01773, EC 1.1.1.3). Catalysed by homoserine dehydrogenase: hom (SPNOXC11950). Alternatively: L-Homoserine + NADP+ <=> L-Aspartate 4-semialdehyde + NADPH + H+ (R01775, EC 1.1.1.3). Catalysed by homoserine dehydrogenase: hom.
(4) L-Homoserine => O-Phospho-L-homoserine. ATP + L-Homoserine <=> ADP + O-Phospho-L-homoserine (R01771, EC 2.7.1.39). Catalysed by homoserine kinase: thrB (SPNOXC11940).
(5) O-Phospho-L-homoserine => L-Threonine. O-Phospho-L-homoserine + H2O <=> L-Threonine + Orthophosphate (R01466, EC 4.2.3.1). Catalysed by threonine synthase: SPNOXC18220.

[Further reactions]
- Glycine <=> L-Serine. 5,10-Methylenetetrahydrofolate + Glycine + H2O <=> Tetrahydrofolate + L-Serine (R00945, EC 2.1.2.1). Catalysed by glycine hydroxymethyltransferase: glyA (SPNOXC09220).
- L-Serine => Pyruvate. L-Serine <=> Pyruvate + Ammonia (R00220, EC 4.3.1.17, 4.3.1.19). Catalysed by L-serine dehydratase: sdhA (SPNOXC01330), sdhB (SPNOXC01340); threonine dehydratase: ilvA (SPNOXC04350).
- Dihydrolipoylprotein => Lipoylprotein. Dihydrolipoylprotein + NAD+ <=> Lipoylprotein + NADH + H+ (R03815, EC 1.8.1.4). Catalysed by dihydrolipoyl dehydrogenase: acoL (SPNOXC10450).
- L-Allothreonine => L-2-Amino-3-oxobutanoic acid. L-Allothreonine + NADP+ <=> L-2-Amino-3-oxobutanoic acid + NADPH + H+ (R10851, EC 1.1.1.381). Catalysed by 3-hydroxy acid dehydrogenase / malonic semialdehyde reductase: SPNOXC16810.
- L-Threonine => 2-Oxobutanoate. L-Threonine <=> 2-Oxobutanoate + Ammonia (R00996, EC 4.3.1.19). Catalysed by threonine dehydratase: ilvA.
- L-Serine => L-Tryptophan. L-Serine + Indoleglycerol phosphate <=> L-Tryptophan + D-Glyceraldehyde 3-phosphate + H2O (R02722, EC 4.2.1.20). Catalysed by tryptophan synthase alpha chain: trpA (SPNOXC15940); tryptophan synthase beta chain: trpB (SPNOXC15950).
- 2-Phospho-D-glycerate <=> 3-Phospho-D-glycerate (R01518, EC 5.4.2.11). Catalysed by 2,3-bisphosphoglycerate-dependent phosphoglycerate mutase: gpmA (SPNOXC14540).

[Modules complete in this genome]
- Threonine biosynthesis, aspartate => homoserine => threonine (M00018)
